One subsystem of 698955.3 (emmamglass/Gardnerella_Pangenome), a genome-scale metabolic model of Gardnerella vaginalis 55152: 20 reactions and 29 genes.
The model file names no subsystems; reactions are grouped by the subsystem or pathway that their identifiers have in BiGG, VMH, KEGG or MetaCyc, so a group may be only a fragment of its pathway.
The model names genes by KEGG entries, such as bcho:BcFMB_06125. These are probably homologs, not this organism's own genes.

- 3-Phosphoglycerate <=> 2-Phospho-D-glycerate in the cytosol. 2-Phospho-D-glycerate 2,3-phosphomutase (EC 5.4.2.1, 5.4.2.11, 5.4.2.12), encoded by bcho:BcFMB_06125 or ccz:CCALI_02366 or mib:UY43_C0001G0586 or gvg:HMPREF0421_20538 or dch:SY84_00620.
- 2-Phospho-D-glycerate <=> Phosphoenolpyruvate + H2O in the cytosol. 14-3-2-protein (EC 4.2.1.11), encoded by gvg:HMPREF0421_20718.
- ADP + Phosphoenolpyruvate + H+ <=> ATP + Pyruvate in the cytosol. ATP:pyruvate 2-O-phosphotransferase (EC 2.7.1.40), encoded by gvh:HMPREF9231_0596.
- L-Lactate + NAD <=> NADH + Pyruvate + H+ in the cytosol. (S)-Lactate:NAD+ oxidoreductase (EC 1.1.1.27), encoded by gvh:HMPREF9231_0845 or gvg:HMPREF0421_20527.
- Pyruvate + TPP + H+ => CO2 + 2-Hydroxyethyl-ThPP in the cytosol. pyruvate dehydrogenase E1 component alpha subunit (EC 1.2.4.1, 2.2.1.6, 4.1.1.1), encoded by gvh:HMPREF9231_0674.
- Ethanol + NAD <=> NADH + H+ + Acetaldehyde in the cytosol. ALCOHOL-DEHYDROG-RXN (EC 1.1.1.1, 1.1.1.71), encoded by gvg:HMPREF0421_20841 or gvh:HMPREF9231_0240.
- H2O + Glucose-1-phosphate => Phosphate + ALPHA-D-GLUCOSE in the cytosol. Alpha-D-Glucose-1-Phosphate Phosphohydrolase (EC 3.1.3.10), encoded by gvh:HMPREF9231_1023.
- ALPHA-D-GLUCOSE + ATP <=> 6-O-phosphonato-alpha-D-glucopyranose + ADP + H+ in the cytosol. ATP:alpha-D-glucose 6-phosphotransferase (EC 2.7.1.1, 2.7.1.2), encoded by pmo:Pmob_0855 or gvg:HMPREF0421_20897 or tto:Thethe_01622 or gvg:HMPREF0421_20174 or cazo:G3A45_06055.
- 6-O-phosphonato-alpha-D-glucopyranose <=> 6-O-phosphonato-beta-D-fructofuranose in the cytosol. RXN-6182 (EC 5.3.1.9), encoded by gvh:HMPREF9231_0314 or vei:Veis_4222.
- ALPHA-D-GLUCOSE => 6-O-phosphonato-alpha-D-glucopyranose in the cytosol. Polyphosphate:D-glucose 6-phosphotransferase (EC 2.7.1.63), encoded by gvg:HMPREF0421_20797.
- 1,6-di-O-phosphonato-beta-D-fructofuranose <=> Glycerone-phosphate + Glyceraldehyde3-phosphate in the cytosol. 1,6-Diphosphofructose aldolase (EC 4.1.2.13), encoded by gvg:HMPREF0421_20056.
- Glyceraldehyde3-phosphate <=> Glycerone-phosphate in the cytosol. Triosephosphate Isomerase (EC 5.3.1.1), encoded by tgy:X802_05030 or gvg:HMPREF0421_20768.
- NAD + Phosphate + Glyceraldehyde3-phosphate <=> NADH + H+ + 1,3-Bisphospho-D-glycerate in the cytosol. 3-phosphoglyceraldehyde dehydrogenase (EC 1.2.1.12, 1.2.1.59), encoded by gvg:HMPREF0421_21168.
- ATP + 3-Phosphoglycerate <=> 1,3-Bisphospho-D-glycerate + ADP in the cytosol. 3-PGK (EC 2.7.2.3), encoded by gvg:HMPREF0421_20767.
- Glucose-1-phosphate <=> D-glucose-6-phosphate in the cytosol. Phosphoglucomutase (EC 5.4.2.2, 5.4.2.5), encoded by gva:HMPREF0424_0298 or stur:STURON_00823.
- D-glucose-6-phosphate <=> beta-D-Glucose 6-phosphate in the cytosol. Glucose-6-Phosphate Isomerase (EC 5.1.3.15, 5.3.1.9), encoded by gvh:HMPREF9231_0314 or vei:Veis_4222.
- beta-D-Glucose + ATP <=> beta-D-Glucose 6-phosphate + ADP + H+ in the cytosol. Glucokinase (EC 2.7.1.1, 2.7.1.2), encoded by pmo:Pmob_0855 or gvg:HMPREF0421_20897 or tto:Thethe_01622 or gvg:HMPREF0421_20174 or cazo:G3A45_06055.
- beta-D-Glucose 6-phosphate <=> D-fructose-6-phosphate in the cytosol. Glucose-6-Phosphate Isomerase (EC 5.3.1.9), encoded by gvh:HMPREF9231_0314 or vei:Veis_4222.
- D-Glucose <=> beta-D-Glucose in the cytosol. Aldose 1-epimerase (EC 5.1.3.3), encoded by gvg:HMPREF0421_21170.
- beta-D-Glucose => beta-D-Glucose 6-phosphate in the cytosol. Polyphosphate:D-glucose 6-phosphotransferase (EC 2.7.1.63), encoded by gvg:HMPREF0421_20797.

Subsystem: Glycolysis / Gluconeogenesis